Cardiolipin Biosynthesis CL(i-13:0/i-22:0/a-25:0/i-15:0) (SMP0060279, PW061229)

Organism: Homo sapiens
Category: Disease

Summary:
Cardiolipin (CL) is an important component of the inner mitochondrial membrane where it constitutes about 20% of the total lipid composition. It is essential for the optimal function of numerous enzymes that are involved in mitochondrial energy metabolism. (Wikipedia) Cardiolipin biosynthesis occurs mainly in the mitochondria, but there also exists an alternative synthesis route for CDP-diacylglycerol that takes place in the endoplasmic reticulum. This second route may supplement this pathway. All membrane-localized enzymes are coloured dark green in the image. First, dihydroxyacetone phosphate (or glycerone phosphate) from glycolysis is used by the cytosolic enzyme glycerol-3-phosphate dehydrogenase [NAD(+)] to synthesize sn-glycerol 3-phosphate. Second, the mitochondrial outer membrane enzyme glycerol-3-phosphate acyltransferase esterifies an acyl-group to the sn-1 position of sn-glycerol 3-phosphate to form 1-acyl-sn-glycerol 3-phosphate (lysophosphatidic acid or LPA). Third, the enzyme 1-acyl-sn-glycerol-3-phosphate acyltransferase converts LPA into phosphatidic acid (PA or 1,2-diacyl-sn-glycerol 3-phosphate) by esterifying an acyl-group to the sn-2 position of the glycerol backbone. PA is then transferred to the inner mitochondrial membrane to continue cardiolipin synthesis. Fourth, magnesium-dependent phosphatidate cytidylyltransferase catalyzes the conversion of PA into CDP-diacylglycerol. Fifth, CDP-diacylglycerol--glycerol-3-phosphate 3-phosphatidyltransferase synthesizes phosphatidylglycerophosphate (PGP). Sixth, phosphatidylglycerophosphatase and protein-tyrosine phosphatase dephosphorylates PGP to form phosphatidylglycerol (PG). Last, cardiolipin synthase catalyzes the synthesis of cardiolipin by transferring a phosphatidyl group from a second CDP-diacylglycerol to PG. It requires a divalent metal cation cofactor. Newly synthesized cardiolipins undergo remodeling, a process carried out by the enzyme tafazzin. A mutated tafazzin gene disrupts this post-synthetic remodeling and causes Barth syndrome (BTHS), an X-linked human disease (PMID: 16973164). BTHS patients seem to lack acyl specificity and consequently, many potential cardiolipin species can exist (PMID: 16226238).

Reactions and transport:
1. NADH + Dihydroxyacetone phosphate + Hydrogen Ion => NAD + Glycerol 3-phosphate; catalysed by Glycerol-3-phosphate dehydrogenase [NAD(+)], cytoplasmic (GPD1)
2. Isotridecanoyl-CoA + Glycerol 3-phosphate => Coenzyme A + LPA(i-13:0/0:0); catalysed by Glycerol-3-phosphate acyltransferase 1, mitochondrial (GPAM)
3. LPA(i-13:0/0:0) + Isodocosanoyl-CoA => Coenzyme A + PA(i-13:0/i-22:0); catalysed by 1-acyl-sn-glycerol-3-phosphate acyltransferase epsilon (AGPAT5)
4. Cytidine triphosphate + PA(i-13:0/i-22:0) => CDP-DG(i-13:0/i-22:0) + Pyrophosphate; catalysed by Phosphatidate cytidylyltransferase 2 (CDS2); EC 2.7.7.41
5. CDP-DG(i-13:0/i-22:0) + Glycerol 3-phosphate => Cytidine monophosphate + PGP(i-13:0/i-22:0); catalysed by CDP-diacylglycerol--glycerol-3-phosphate 3-phosphatidyltransferase, mitochondrial (PGS1); EC 2.7.8.5
6. Water + PGP(i-13:0/i-22:0) => PG(i-13:0/i-22:0) + Phosphate; catalysed by Phosphatidylglycerophosphatase and protein-tyrosine phosphatase 1 (PTPMT1)
7. CDP-DG(a-25:0/i-15:0) + PG(i-13:0/i-22:0) => Cytidine monophosphate + CL(i-13:0/i-22:0/a-25:0/i-15:0); catalysed by Cardiolipin synthase (CRLS1)

Linked pathways:
Glycolysis via Dihydroxyacetone phosphate

Proteins:
Phosphatidate cytidylyltransferase 2 (CDS2, O95674); Cardiolipin synthase (CRLS1, Q9UJA2); CDP-diacylglycerol--glycerol-3-phosphate 3-phosphatidyltransferase, mitochondrial (PGS1, Q32NB8); Glycerol-3-phosphate acyltransferase 1, mitochondrial (GPAM, Q9HCL2); Glycerol-3-phosphate dehydrogenase [NAD(+)], cytoplasmic (GPD1, P21695); Phosphatidylglycerophosphatase and protein-tyrosine phosphatase 1 (PTPMT1, Q8WUK0); 1-acyl-sn-glycerol-3-phosphate acyltransferase epsilon (AGPAT5, Q9NUQ2)

Metabolites:
CDP-DG(a-25:0/i-15:0); CDP-DG(i-13:0/i-22:0); CL(i-13:0/i-22:0/a-25:0/i-15:0); Coenzyme A; Cytidine monophosphate; Cytidine triphosphate; Dihydroxyacetone phosphate; Glycerol 3-phosphate; Hydrogen Ion; Isodocosanoyl-CoA; Isotridecanoyl-CoA; LPA(i-13:0/0:0); NAD; NADH; PA(i-13:0/i-22:0); PG(i-13:0/i-22:0); PGP(i-13:0/i-22:0); Phosphate; Pyrophosphate; Water

References:
PMID 16678169, PMID 21173190, PMID 22409430, PMID 18238778, PMID 16460752, PMID 24549054, PMID 7772607, PMID 14702039, PMID 17974005